Transport [c, g] in Saccharomyces cerevisiae S288C
Subsystem of The Consensus Genome-Scale Metabolic Model of Yeast (hongzhonglu/digital_cell_course), a genome-scale metabolic model of Saccharomyces cerevisiae S288C. It holds 14 reactions and 2 genes.

reaction | equation | compartment | EC | gene rule | PMID
GDP-mannose antiport | GDP-alpha-D-mannose [cytoplasm] + GMP [Golgi] → GDP-alpha-D-mannose [Golgi] + GMP [cytoplasm] | several | - | VRG4 | 9395539
GDP-alpha-D-mannose transport | GDP-alpha-D-mannose [cytoplasm] ⇌ GDP-alpha-D-mannose [Golgi] | several | - | VRG4 | -
GDP transport | GDP [Golgi] ⇌ GDP [cytoplasm] | several | - | - | -
H+ diffusion | H+ [cytoplasm] ⇌ H+ [Golgi] | several | - | - | -
water diffusion | H2O [cytoplasm] ⇌ H2O [Golgi] | several | - | - | -
ceramide transport | ceramide backbone [Golgi] → ceramide backbone [cytoplasm] | several | - | - | -
inositol phosphomannosylinositol phosphoceramide transport | inositol phosphomannosylinositol phosphoceramide backbone [Golgi] → inositol phosphomannosylinositol phosphoceramide backbone [cytoplasm] | several | - | - | -
inositol-P-ceramide transport | inositol-P-ceramide backbone [Golgi] → inositol-P-ceramide backbone [cytoplasm] | several | - | - | -
mannosylinositol phosphorylceramide transport | mannosylinositol phosphorylceramide backbone [Golgi] → mannosylinositol phosphorylceramide backbone [cytoplasm] | several | - | - | -
Calcium-transporting ATPase 2 (EC 3.6.3.8) (Golgi Ca(2+)-ATPase) | H2O [Golgi] + Ca(2+) [cytoplasm] + ATP [Golgi] → H+ [Golgi] + phosphate [Golgi] + Ca(2+) [Golgi] + ADP [Golgi] | several | 3.6.3.8 | PMR1 | -
phosphate transport | phosphate [cytoplasm] ⇌ phosphate [Golgi] | several | - | - | -
UDP transport | UDP [cytoplasm] ⇌ UDP [Golgi] | several | - | - | -
UMP transport | UMP [cytoplasm] ⇌ UMP [Golgi] | several | - | - | -
UDP-N-acetyl-alpha-D-glucosamine transport | UDP-N-acetyl-alpha-D-glucosamine [cytoplasm] ⇌ UDP-N-acetyl-alpha-D-glucosamine [Golgi] | several | - | - | -